Glycine and Serine Metabolism in an organism or community that the file does not name
Subsystem of SRR9206407.asm1 (Gibbons-Lab/2021_microbiome_course_data), a genome-scale metabolic model of an organism or community that the file does not name. It holds 14 reactions and 16 genes.
The model file names no subsystems; reactions are grouped by the subsystem or pathway that their identifiers have in BiGG, VMH, KEGG or MetaCyc, so a group may be only a fragment of its pathway.

1. (S)-alpha-hydroxyglutarate dehydrogenase (AHGDx), EC 1.1.1.272, 1.1.1.399
   (S)-2-Hydroxyglutarate + NAD+ ⇌ 2-Oxoglutarate + H+ + NADH  (cytosol)
   Genes: k141_22_128

2. D-serine dehydrogenase (DSERDHr)
   NADP+ + D-Serine ⇌ 2-Aminomalonate semialdehyde + H+ + NADPH  (cytosol)
   Genes: k141_5_10

3. L-serine dehydrogenase (LSERDHr), EC 1.1.1.276
   NADP+ + L-Serine ⇌ 2-Aminomalonate semialdehyde + H+ + NADPH  (cytosol)
   Genes: k141_5_10

4. Glycerate kinase (GLYCK2), EC 2.7.1.165, 2.7.1.31
   ATP + (R)-Glycerate → D-Glycerate 2-phosphate + ADP + H+  (cytosol)
   Genes: k141_16_140

5. Homoserine dehydrogenase  NADH   irreversible (HSDxi), EC 1.1.1.3
   L-Aspartate 4-semialdehyde + H+ + NADH → L-Homoserine + NAD+  (cytosol)
   Genes: k141_14_26

6. Phosphoglycerate dehydrogenase (PGCD), EC 1.1.1.95
   3-Phospho-D-glycerate + NAD+ → 3-Phosphohydroxypyruvate + H+ + NADH  (cytosol)
   Genes: k141_22_128 or k141_24_64 or k141_29_190 or k141_54_55

7. Phosphoserine transaminase (PSERT), EC 2.6.1.52
   3-Phosphohydroxypyruvate + L-Glutamate → 2-Oxoglutarate + O-Phospho-L-serine  (cytosol)
   Genes: k141_29_191

8. Phosphoserine phosphatase (L-serine) (PSP_L), EC 3.1.3.3
   H2O + O-Phospho-L-serine → Phosphate + L-Serine  (cytosol)
   Genes: k141_23_2

9. Glycine hydroxymethyltransferase, reversible (GHMT2r), EC 2.1.2.1
   L-Serine + 5,6,7,8-Tetrahydrofolate ⇌ Glycine + H2O + 5,10-Methylenetetrahydrofolate  (cytosol)
   Genes: k141_29_147

10. Glycine C-acetyltransferase (GLYAT), EC 2.3.1.29, 2.3.1.37
   Acetyl-CoA + Glycine ⇌ L-2-Amino-3-oxobutanoate + CoA  (cytosol)
   Genes: k141_59_40

11. L-serine deaminase (SERD_L), EC 4.3.1.15, 4.3.1.17, 4.3.1.19
   L-Serine → Ammonium + Pyruvate  (cytosol)
   Genes: k141_33_19 or k141_65_148

12. Phospho-L-serine phosphatase (periplasmic) (PSP_Lpp), EC 3.1.3.3
   H2O + O-Phospho-L-serine → Phosphate + L-Serine  (periplasm)
   Genes: k141_26_35

13. D-serine deaminase (SERD_D), EC 4.3.1.18
   D-Serine → Ammonium + Pyruvate  (cytosol)
   Genes: k141_65_148

14. L-threonine dehydrogenase (THRD), EC 1.1.1.103
   NAD+ + L-Threonine → L-2-Amino-3-oxobutanoate + H+ + NADH  (cytosol)
   Genes: k141_22_87 or k141_59_39